KBase model GCF_000013225.1: Reactions with no subsystem (part 1 of 2)
Organism: Synechococcus sp. JA-2-3B'a(2-13)
196 reactions and 161 genes.

1. FACOAL160(ISO) (rxn05250_c0), EC 6.2.1.3
   ATP + CoA + fa6 -> PPi + AMP + fa6coa  (cytosol)
   Genes: CYB_RS10400

2. isohexadecanoyl-1-acylglycerol-3-phosphate O-acyltransferase (rxn10219_c0), EC 2.3.1.51
   fa6coa + 1-isohexadecanoyl-sn-glycerol 3-phosphate -> CoA + H+ + 1,2-diisohexadecanoyl-sn-glycerol 3-phosphate  (cytosol)
   Genes: CYB_RS08125

3. isohexadecanoyl-phosphatidate cytidylyltransferase (rxn10225_c0), EC 2.7.7.41
   CTP + 1,2-diisohexadecanoyl-sn-glycerol 3-phosphate <-> PPi + H+ + CDP-1,2-diisohexadecanoylglycerol  (cytosol)
   Genes: CYB_RS01405

4. isohexadecanoyl-CDPdiacylglycerol:sn-glycerol-3-phosphate 3-phosphatidyltransferase (rxn10264_c0), EC 2.7.8.5
   Glycerol-3-phosphate + CDP-1,2-diisohexadecanoylglycerol <-> CMP + Diisohexadecanoylphosphatidylglycerophosphate  (cytosol)
   Genes: CYB_RS02335

5. isohexadecanoyl-Diacylglycerol kinase (rxn10258_c0), EC 2.7.1.107
   ATP + 1,2-Diisohexadecanoyl-sn-glycerol <-> ADP + 1,2-diisohexadecanoyl-sn-glycerol 3-phosphate  (cytosol)
   Genes: CYB_RS09045

6. isohexadecanoyl-glycerol-3-phosphate O-acyltransferase (rxn10210_c0), EC 2.3.1.15
   Glycerol-3-phosphate + fa6coa -> CoA + 1-isohexadecanoyl-sn-glycerol 3-phosphate  (cytosol)
   Genes: CYB_RS01510 and CYB_RS11150

7. 14-methyl-pentadecanoyl-ACP:[acyl-carrier-protein] transferase (rxn05456_c0), EC 2.3.1.0
   CoA + 2 H+ + 14-methyl-pentadecanoyl-ACP <-> fa6coa + ACP  (cytosol)
   Genes: CYB_RS11140

8. [Acyl-carrier-protein] acetyltransferase (rxn05457_c0)
   CoA + Myristoyl-ACP <-> Myristoyl-CoA + ACP  (cytosol)
   Genes: CYB_RS11140

9. myristoyl-glycerol-3-phosphate O-acyltransferase (rxn10203_c0), EC 2.3.1.15
   Glycerol-3-phosphate + Myristoyl-CoA -> CoA + 1-tetradecanoyl-sn-glycerol 3-phosphate  (cytosol)
   Genes: CYB_RS01510 and CYB_RS11150

10. myristoyl-1-acylglycerol-3-phosphate O-acyltransferase (rxn10212_c0), EC 2.3.1.51
   H+ + Myristoyl-CoA + 1-tetradecanoyl-sn-glycerol 3-phosphate -> CoA + 1,2-ditetradecanoyl-sn-glycerol 3-phosphate  (cytosol)
   Genes: CYB_RS08125

11. stearyl-ACP:[acyl-carrier-protein] transferase (rxn05459_c0), EC 2.3.1.3
   CoA + H+ + Octodecanoyl-ACP <-> strcoa + ACP  (cytosol)
   Genes: CYB_RS11140

12. stearoyl-1-acylglycerol-3-phosphate O-acyltransferase (rxn10213_c0), EC 2.3.1.51
   H+ + strcoa + 1-octadecanoyl-sn-glycerol 3-phosphate -> CoA + 1,2-dioctadecanoyl-sn-glycerol 3-phosphate  (cytosol)
   Genes: CYB_RS08125

13. 13-methyl-tetra-decanoyl-ACP:[acyl-carrier-protein] transferase (rxn05453_c0), EC 2.3.1.0
   CoA + 2 H+ + 13-methyl-tetra-decanoyl-ACP <-> fa3coa + ACP  (cytosol)
   Genes: CYB_RS11140

14. isopentadecanoyl-glycerol-3-phosphate O-acyltransferase (rxn10208_c0), EC 2.3.1.15
   Glycerol-3-phosphate + fa3coa -> CoA + 1-isopentadecanoyl-sn-glycerol 3-phosphate  (cytosol)
   Genes: CYB_RS01510 and CYB_RS11150

15. isopentadecanoyl-1-acylglycerol-3-phosphate O-acyltransferase (rxn10217_c0), EC 2.3.1.51
   fa3coa + 1-isopentadecanoyl-sn-glycerol 3-phosphate -> CoA + H+ + 1,2-diisopentadecanoyl-sn-glycerol 3-phosphate  (cytosol)
   Genes: CYB_RS08125

16. isopentadecanoyl-Diacylglycerol kinase (rxn10256_c0), EC 2.7.1.107
   ATP + 1,2-Diisopentadecanoyl-sn-glycerol <-> ADP + 1,2-diisopentadecanoyl-sn-glycerol 3-phosphate  (cytosol)
   Genes: CYB_RS09045

17. isopentadecanoyl-phosphatidate cytidylyltransferase (rxn10223_c0), EC 2.7.7.41
   CTP + 1,2-diisopentadecanoyl-sn-glycerol 3-phosphate <-> PPi + H+ + CDP-1,2-diisopentadecanoylglycerol  (cytosol)
   Genes: CYB_RS01405

18. isopentadecanoyl-CDPdiacylglycerol:sn-glycerol-3-phosphate 3-phosphatidyltransferase (rxn10262_c0), EC 2.7.8.5
   Glycerol-3-phosphate + CDP-1,2-diisopentadecanoylglycerol <-> CMP + Diisopentadecanoylphosphatidylglycerophosphate  (cytosol)
   Genes: CYB_RS02335

19. 2-methylbutanoyl-CoA:[acyl-carrier-protein] transferase (rxn05358_c0), EC 2.3.1.0
   2-Methylbutyryl-CoA + ACP <-> CoA + H+ + 2-methylbutyryl-ACP  (cytosol)
   Genes: CYB_RS11140

20. 4-methyl-3-oxo-hexanoyl-ACP:malonyl-[acyl-carrier-protein] C-acyltransferase (decarboxylating) (rxn05359_c0), EC 2.3.1.0
   Malonyl-acyl-carrierprotein- + 2-methylbutyryl-ACP -> CO2 + ACP + 4-methyl-3-oxo-hexanoyl-ACP  (cytosol)
   Genes: CYB_RS11145 and CYB_RS07930

21. 2-methylpropionyl-CoA:[acyl-carrier-protein] transferase (rxn05408_c0), EC 2.3.1.0
   Isobutyryl-CoA + ACP <-> CoA + H+ + isobutyryl-ACP  (cytosol)
   Genes: CYB_RS11140

22. 2-methylpropionyl-ACP:malonyl-[acyl-carrier-protein] C-acyltransferase (decarboxylating) (rxn05409_c0), EC 2.3.1.0
   Malonyl-acyl-carrierprotein- + isobutyryl-ACP -> CO2 + ACP + 4-methyl-3-oxo-pentanoyl-ACP  (cytosol)
   Genes: CYB_RS11145 and CYB_RS07930

23. 14-methyl-hexa-decanoyl-ACP:[acyl-carrier-protein] transferase (rxn05452_c0), EC 2.3.1.0
   CoA + 2 H+ + 14-methyl-hexa-decanoyl-ACP <-> fa12coa + ACP  (cytosol)
   Genes: CYB_RS11140

24. anteisoheptadecanoyl-1-acylglycerol-3-phosphate O-acyltransferase (rxn10215_c0), EC 2.3.1.51
   fa12coa + 1-anteisoheptadecanoyl-sn-glycerol 3-phosphate -> CoA + H+ + 1,2-dianteisoheptadecanoyl-sn-glycerol 3-phosphate  (cytosol)
   Genes: CYB_RS08125

25. anteisoheptadecanoyl-Diacylglycerol kinase (rxn10254_c0), EC 2.7.1.107
   ATP + 1,2-Dianteisoheptadecanoyl-sn-glycerol <-> ADP + 1,2-dianteisoheptadecanoyl-sn-glycerol 3-phosphate  (cytosol)
   Genes: CYB_RS09045

26. anteisoheptadecanoyl-phosphatidate cytidylyltransferase (rxn10221_c0), EC 2.7.7.41
   CTP + 1,2-dianteisoheptadecanoyl-sn-glycerol 3-phosphate <-> PPi + H+ + CDP-1,2-dianteisoheptadecanoylglycerol  (cytosol)
   Genes: CYB_RS01405

27. anteisoheptadecanoyl-CDPdiacylglycerol:sn-glycerol-3-phosphate 3-phosphatidyltransferase (rxn10260_c0), EC 2.7.8.5
   Glycerol-3-phosphate + CDP-1,2-dianteisoheptadecanoylglycerol <-> CMP + Dianteisoheptadecanoylphosphatidylglycerophosphate  (cytosol)
   Genes: CYB_RS02335

28. anteisoheptadecanoyl-Phosphatidylglycerophosphate phosphohydrolase (rxn10266_c0), EC 3.1.3.27
   H2O + Dianteisoheptadecanoylphosphatidylglycerophosphate -> Phosphate + H+ + Dianteisoheptadecanoylphosphatidylglycerol  (cytosol)

29. anteisoheptadecanoyl-cardiolipin synthase (rxn10338_c0)
   2 Dianteisoheptadecanoylphosphatidylglycerol -> Glycerol + Anteisoheptadecanoylcardiolipin (B. subtilis)  (cytosol)

30. GramNegativeBiomass auto biomass (bio1_biomass)
   35.5403 H2O + 40.1102 ATP + 0.00309647 NAD + 0.00309647 NADP + 0.00309647 CoA + 0.00309647 FAD + 0.00309647 Pyridoxal phosphate + 0.00309647 S-Adenosyl-L-methionine + 0.219088 L-Glutamate + 0.00309647 Heme + 0.00309647 Mn2+ + 0.50987 Glycine + 0.00309647 Zn2+ + 0.427934 L-Alanine + 0.135407 GTP + 0.285438 L-Lysine + 0.200831 L-Aspartate + 0.00309647 GSH + 0.00309647 Sulfate + 0.246697 L-Arginine + 0.0841036 CTP + 0.219088 L-Glutamine + 0.179456 L-Serine + 0.00309647 TPP + 0.00309647 Cu2+ + 0.127801 L-Methionine + 0.0908319 UTP + 0.00309647 Ca2+ + 0.0472019 L-Tryptophan + 0.154519 L-Phenylalanine + 0.120677 L-Tyrosine + 0.0761465 L-Cysteine + 0.00309647 Tetrahydrofolate + 0.00309647 Cl- + 0.375389 L-Leucine + 0.013296 dATP + 0.00309647 Putrescine + 0.0792636 L-Histidine + 0.184355 L-Proline + 0.200831 L-Asparagine + 0.00309647 Co2+ + 0.352233 L-Valine + 0.211073 L-Threonine + 0.00309647 Calomide + 0.00309647 10-Formyltetrahydrofolate + 0.00309647 K+ + 0.00309647 Riboflavin + 0.0187425 dGTP + 0.00309647 Mg + 0.00309647 Spermidine + 0.241799 L-Isoleucine + 0.00309647 5-Methyltetrahydrofolate + 0.0187425 dCTP + 0.013296 TTP + 0.00309647 Siroheme + 0.0250106 Bactoprenyl diphosphate + 0.00309647 Fe2+ + 0.00309647 fe3 + 0.00309647 ACP + 0.00309647 2-Demethylmenaquinone 8 + 0.0250106 core oligosaccharide lipid A + 0.00309647 Menaquinone 8 + 0.010648 phosphatidylethanolamine dioctadecanoyl + 0.010648 Phosphatidylglycerol dioctadecanoyl + 0.00309647 Ubiquinone-8 + 0.0250106 Peptidoglycan polymer (n subunits) + 0.010648 Diisoheptadecanoylphosphatidylethanolamine + 0.010648 Dianteisoheptadecanoylphosphatidylethanolamine + 0.010648 Diisoheptadecanoylphosphatidylglycerol + 0.010648 Dianteisoheptadecanoylphosphatidylglycerol + 0.010648 Stearoylcardiolipin (B. subtilis) + 0.010648 Isoheptadecanoylcardiolipin (B. subtilis) + 0.010648 Anteisoheptadecanoylcardiolipin (B. subtilis) + Protein biosynthesis + DNA replication + RNA transcription -> 40 ADP + 39.9969 Phosphate + 0.484595 PPi + 40 H+ + 0.00309647 Dimethylbenzimidazole + 0.00309647 Cobinamide + Biomass + 0.00309647 apo-ACP + 0.0250106 Peptidoglycan polymer (n-1 subunits)  (cytosol)

31. Peptidoglycan subunit synthesis (rxn10199_c0)
   Undecaprenyl-diphospho-N-acetylmuramoyl--N-acetylglucosamine-L-ala-D-glu-meso-2-6-diaminopimeloyl-D-ala-D-ala + Peptidoglycan polymer (n-1 subunits) <-> Bactoprenyl diphosphate + Peptidoglycan polymer (n subunits)  (cytosol)
   Genes: CYB_RS04530 and CYB_RS11940

32. anteisoheptadecanoyl-CDPdiacylglycerol-serine O-phosphatidyltransferase (rxn10227_c0), EC 2.7.8.8
   L-Serine + CDP-1,2-dianteisoheptadecanoylglycerol -> CMP + 2 H+ + Dianteisoheptadecanoylphosphatidylserine  (cytosol)

33. anteisoheptadecanoyl-phosphatidylserine decarboxylase (rxn10233_c0), EC 4.1.1.65
   2 H+ + Dianteisoheptadecanoylphosphatidylserine -> CO2 + Dianteisoheptadecanoylphosphatidylethanolamine  (cytosol)

34. anteisoheptadecanoyl-glycerol-3-phosphate O-acyltransferase (rxn10206_c0), EC 2.3.1.15
   Glycerol-3-phosphate + fa12coa -> CoA + 1-anteisoheptadecanoyl-sn-glycerol 3-phosphate  (cytosol)
   Genes: CYB_RS11150 and CYB_RS01510

35. 12-methyl-tetra-decanoyl-ACP:[acyl-carrier-protein] transferase (rxn05451_c0), EC 2.3.1.0
   CoA + 2 H+ + 12-methyl-tetra-decanoyl-ACP <-> fa4coa + ACP  (cytosol)
   Genes: CYB_RS11140

36. anteisopentadecanoyl-glycerol-3-phosphate O-acyltransferase (rxn10209_c0), EC 2.3.1.15
   Glycerol-3-phosphate + fa4coa -> CoA + 1-anteisopentadecanoyl-sn-glycerol 3-phosphate  (cytosol)
   Genes: CYB_RS11150 and CYB_RS01510

37. anteisopentadecanoyl-1-acylglycerol-3-phosphate O-acyltransferase (rxn10218_c0), EC 2.3.1.51
   fa4coa + 1-anteisopentadecanoyl-sn-glycerol 3-phosphate -> CoA + H+ + 1,2-dianteisopentadecanoyl-sn-glycerol 3-phosphate  (cytosol)
   Genes: CYB_RS08125

38. anteisopentadecanoyl-phosphatidate cytidylyltransferase (rxn10224_c0), EC 2.7.7.41
   CTP + 1,2-dianteisopentadecanoyl-sn-glycerol 3-phosphate <-> PPi + H+ + CDP-1,2-dianteisopentadecanoylglycerol  (cytosol)
   Genes: CYB_RS01405

39. anteisopentadecanoyl-CDPdiacylglycerol:sn-glycerol-3-phosphate 3-phosphatidyltransferase (rxn10263_c0), EC 2.7.8.5
   Glycerol-3-phosphate + CDP-1,2-dianteisopentadecanoylglycerol <-> CMP + Dianteisopentadecanoylphosphatidylglycerophosphate  (cytosol)
   Genes: CYB_RS02335

40. anteisopentadecanoyl-Diacylglycerol kinase (rxn10257_c0), EC 2.7.1.107
   ATP + 1,2-Dianteisopentadecanoyl-sn-glycerol <-> ADP + 1,2-dianteisopentadecanoyl-sn-glycerol 3-phosphate  (cytosol)
   Genes: CYB_RS09045

41. 12-methyl-tridecanoyl-ACP:[acyl-carrier-protein] transferase (rxn05455_c0), EC 2.3.1.0
   CoA + 2 H+ + 12-methyl-tridecanoyl-ACP <-> fa1coa + ACP  (cytosol)
   Genes: CYB_RS11140

42. isotetradecanoyl-1-acylglycerol-3-phosphate O-acyltransferase (rxn10216_c0), EC 2.3.1.51
   fa1coa + 1-isotetradecanoyl-sn-glycerol 3-phosphate -> CoA + H+ + 1,2-diisotetradecanoyl-sn-glycerol 3-phosphate  (cytosol)
   Genes: CYB_RS08125

43. isotetradecanoyl-phosphatidate cytidylyltransferase (rxn10222_c0), EC 2.7.7.41
   CTP + 1,2-diisotetradecanoyl-sn-glycerol 3-phosphate <-> PPi + H+ + CDP-1,2-diisotetradecanoylglycerol  (cytosol)
   Genes: CYB_RS01405

44. isotetradecanoyl-CDPdiacylglycerol:sn-glycerol-3-phosphate 3-phosphatidyltransferase (rxn10261_c0), EC 2.7.8.5
   Glycerol-3-phosphate + CDP-1,2-diisotetradecanoylglycerol <-> CMP + Diisotetradecanoylphosphatidylglycerophosphate  (cytosol)
   Genes: CYB_RS02335

45. isotetradecanoyl-Diacylglycerol kinase (rxn10255_c0), EC 2.7.1.107
   ATP + 1,2-Diisotetradecanoyl-sn-glycerol <-> ADP + 1,2-diisotetradecanoyl-sn-glycerol 3-phosphate  (cytosol)
   Genes: CYB_RS09045

46. isotetradecanoyl-glycerol-3-phosphate O-acyltransferase (rxn10207_c0), EC 2.3.1.15
   Glycerol-3-phosphate + fa1coa -> CoA + 1-isotetradecanoyl-sn-glycerol 3-phosphate  (cytosol)
   Genes: CYB_RS01510 and CYB_RS11150

47. 15-methyl-hexa-decanoyl-ACP:[acyl-carrier-protein] transferase (rxn05454_c0), EC 2.3.1.0
   CoA + 2 H+ + 15-methyl-hexa-decanoyl-ACP <-> fa11coa + ACP  (cytosol)
   Genes: CYB_RS11140

48. isoheptadecanoyl-glycerol-3-phosphate O-acyltransferase (rxn10205_c0), EC 2.3.1.15
   Glycerol-3-phosphate + fa11coa -> CoA + 1-isoheptadecanoyl-sn-glycerol 3-phosphate  (cytosol)
   Genes: CYB_RS11150 and CYB_RS01510

49. isoheptadecanoyl-1-acylglycerol-3-phosphate O-acyltransferase (rxn10214_c0), EC 2.3.1.51
   fa11coa + 1-isoheptadecanoyl-sn-glycerol 3-phosphate -> CoA + H+ + 1,2-diisoheptadecanoyl-sn-glycerol 3-phosphate  (cytosol)
   Genes: CYB_RS08125

50. isoheptadecanoyl-Diacylglycerol kinase (rxn10253_c0), EC 2.7.1.107
   ATP + 1,2-Diisoheptadecanoyl-sn-glycerol <-> ADP + 1,2-diisoheptadecanoyl-sn-glycerol 3-phosphate  (cytosol)
   Genes: CYB_RS09045

51. isoheptadecanoyl-phosphatidate cytidylyltransferase (rxn10220_c0), EC 2.7.7.41
   CTP + 1,2-diisoheptadecanoyl-sn-glycerol 3-phosphate <-> PPi + H+ + CDP-1,2-diisoheptadecanoylglycerol  (cytosol)
   Genes: CYB_RS01405

52. isoheptadecanoyl-CDPdiacylglycerol:sn-glycerol-3-phosphate 3-phosphatidyltransferase (rxn10259_c0), EC 2.7.8.5
   Glycerol-3-phosphate + CDP-1,2-diisoheptadecanoylglycerol <-> CMP + Diisoheptadecanoylphosphatidylglycerophosphate  (cytosol)
   Genes: CYB_RS02335

53. isoheptadecanoyl-Phosphatidylglycerophosphate phosphohydrolase (rxn10265_c0), EC 3.1.3.27
   H2O + Diisoheptadecanoylphosphatidylglycerophosphate -> Phosphate + H+ + Diisoheptadecanoylphosphatidylglycerol  (cytosol)

54. isoheptadecanoyl-cardiolipin synthase (rxn10337_c0)
   2 Diisoheptadecanoylphosphatidylglycerol -> Glycerol + Isoheptadecanoylcardiolipin (B. subtilis)  (cytosol)

55. isoheptadecanoyl-CDPdiacylglycerol-serine O-phosphatidyltransferase (rxn10226_c0), EC 2.7.8.8
   L-Serine + CDP-1,2-diisoheptadecanoylglycerol -> CMP + 2 H+ + Diisoheptadecanoylphosphatidylserine  (cytosol)

56. isoheptadecanoyl-phosphatidylserine decarboxylase (rxn10232_c0), EC 4.1.1.65
   2 H+ + Diisoheptadecanoylphosphatidylserine -> CO2 + Diisoheptadecanoylphosphatidylethanolamine  (cytosol)

57. 3-methylbutanoyl-CoA:[acyl-carrier-protein] transferase (rxn05383_c0), EC 2.3.1.0
   Isovaleryl-CoA + ACP <-> CoA + H+ + isovaleryl-ACP  (cytosol)
   Genes: CYB_RS11140

58. 3-methylbutanoyl-ACP:malonyl-[acyl-carrier-protein] C-acyltransferase (decarboxylating) (rxn05384_c0), EC 2.3.1.0
   Malonyl-acyl-carrierprotein- + isovaleryl-ACP -> CO2 + ACP + 5-methyl-3-oxo-hexanoyl-ACP  (cytosol)
   Genes: CYB_RS11145 and CYB_RS07930

59. 5-methyl-3-oxo-hexanoyl-ACP:NADP+ oxidoreductase (rxn05385_c0), EC 1.1.1.0
   NADPH + H+ + 5-methyl-3-oxo-hexanoyl-ACP <-> NADP + 5-methyl-3-hydroxy-hexanoyl-ACP  (cytosol)
   Genes: CYB_RS09960

60. 5-methyl-3-hydroxy-hexanoyl-ACP hydro-lyase (rxn05386_c0), EC 4.2.1.0
   5-methyl-3-hydroxy-hexanoyl-ACP -> H2O + 5-methyl-trans-hex-2-enoyl-ACP  (cytosol)

61. 5-methyl-trans-hex-2-enoyl-ACP:NAD+ oxidoreductase (A-specific) (rxn05439_c0), EC 1.3.1.0
   NADH + H+ + 5-methyl-trans-hex-2-enoyl-ACP -> NAD + 5-methyl-hexanoyl-ACP  (cytosol)
   Genes: CYB_RS05500

62. 5-methyl-hexanoyl-ACP:malonyl-[acyl-carrier-protein] C-acyltransferase (decarboxylating) (rxn05388_c0), EC 2.3.1.0
   Malonyl-acyl-carrierprotein- + 5-methyl-hexanoyl-ACP -> CO2 + ACP + 7-methyl-3-oxo-octanoyl-ACP  (cytosol)
   Genes: CYB_RS11145 and CYB_RS07930

63. 7-methyl-3-oxo-octanoyl-ACP:NADP+ oxidoreductase (rxn05389_c0), EC 1.1.1.0
   NADPH + H+ + 7-methyl-3-oxo-octanoyl-ACP <-> NADP + 7-methyl-3-hydroxy-octanoyl-ACP  (cytosol)
   Genes: CYB_RS09960

64. 7-methyl-3-hydroxy-octanoyl-ACP hydro-lyase (rxn05390_c0), EC 4.2.1.0
   7-methyl-3-hydroxy-octanoyl-ACP -> H2O + 7-methyl-trans-oct-2-enoyl-ACP  (cytosol)

65. 7-methyl-trans-oct-2-enoyl-ACP:NAD+ oxidoreductase (A-specific) (rxn05440_c0), EC 1.3.1.0
   NADH + H+ + 7-methyl-trans-oct-2-enoyl-ACP -> NAD + 7-methyl-octanoyl-ACP  (cytosol)
   Genes: CYB_RS05500

66. 7-methyl-octanoyl-ACP:malonyl-[acyl-carrier-protein] C-acyltransferase (decarboxylating) (rxn05392_c0), EC 2.3.1.0
   Malonyl-acyl-carrierprotein- + 7-methyl-octanoyl-ACP -> CO2 + ACP + 9-methyl-3-oxo-decanoyl-ACP  (cytosol)
   Genes: CYB_RS11145 and CYB_RS07930

67. 9-methyl-3-oxo-decanoyl-ACP:NADP+ oxidoreductase (rxn05393_c0), EC 1.1.1.0
   NADPH + H+ + 9-methyl-3-oxo-decanoyl-ACP <-> NADP + 9-methyl-3-hydroxy-decanoyl-ACP  (cytosol)
   Genes: CYB_RS09960

68. 9-methyl-3-hydroxy-decanoyl-ACP hydro-lyase (rxn05394_c0), EC 4.2.1.0
   9-methyl-3-hydroxy-decanoyl-ACP -> H2O + 9-methyl-trans-dec-2-enoyl-ACP  (cytosol)

69. 9-methyl-trans-dec-2-enoyl-ACP:NAD+ oxidoreductase (A-specific) (rxn05441_c0), EC 1.3.1.0
   NADH + H+ + 9-methyl-trans-dec-2-enoyl-ACP -> NAD + 9-methyl-decanoyl-ACP  (cytosol)
   Genes: CYB_RS05500

70. 9-methyl-decanoyl-ACP:malonyl-[acyl-carrier-protein] C-acyltransferase (decarboxylating) (rxn05396_c0), EC 2.3.1.0
   Malonyl-acyl-carrierprotein- + 9-methyl-decanoyl-ACP -> CO2 + ACP + 11-methyl-3-oxo-dodecanoyl-ACP  (cytosol)
   Genes: CYB_RS11145 and CYB_RS07930

71. 11-methyl-3-oxo-dodecanoyl-ACP:NADP+ oxidoreductase (rxn05397_c0), EC 1.1.1.0
   NADPH + H+ + 11-methyl-3-oxo-dodecanoyl-ACP <-> NADP + 11-methyl-3-hydroxy-dodecanoyl-ACP  (cytosol)
   Genes: CYB_RS09960

72. 11-methyl-3-hydroxy-dodecanoyl-ACP hydro-lyase (rxn05398_c0), EC 4.2.1.0
   11-methyl-3-hydroxy-dodecanoyl-ACP -> H2O + 11-methyl-trans-dodec-2-enoyl-ACP  (cytosol)

73. 11-methyl-trans-dodec-2-enoyl-ACP:NAD+ oxidoreductase (A-specific) (rxn05442_c0), EC 1.3.1.0
   NADH + H+ + 11-methyl-trans-dodec-2-enoyl-ACP -> NAD + 11-methyl-dodecanoyl-ACP  (cytosol)
   Genes: CYB_RS05500

74. 11-methyl-dodecanoyl-ACP:malonyl-[acyl-carrier-protein] C-acyltransferase (decarboxylating) (rxn05400_c0), EC 2.3.1.0
   Malonyl-acyl-carrierprotein- + 11-methyl-dodecanoyl-ACP -> CO2 + ACP + 13-methyl-3-oxo-tetra-decanoyl-ACP  (cytosol)
   Genes: CYB_RS11145 and CYB_RS07930

75. 13-methyl-3-oxo-tetra-decanoyl-ACP:NADP+ oxidoreductase (rxn05401_c0), EC 1.1.1.0
   NADPH + H+ + 13-methyl-3-oxo-tetra-decanoyl-ACP <-> NADP + 13-methyl-3-hydroxy-tetra-decanoyl-ACP  (cytosol)
   Genes: CYB_RS09960

76. 13-methyl-3-hydroxy-tetra-decanoyl-ACP hydro-lyase (rxn05402_c0), EC 4.2.1.0
   13-methyl-3-hydroxy-tetra-decanoyl-ACP -> H2O + 13-methyl-trans-tetra-dec-2-enoyl-ACP  (cytosol)

77. 13-methyl-trans-tetra-dec-2-enoyl-ACP:NAD+ oxidoreductase (A-specific) (rxn05443_c0), EC 1.3.1.0
   NADH + H+ + 13-methyl-trans-tetra-dec-2-enoyl-ACP -> NAD + 13-methyl-tetra-decanoyl-ACP  (cytosol)
   Genes: CYB_RS05500

78. 13-methyl-tetra-decanoyl-ACP:malonyl-[acyl-carrier-protein] C-acyltransferase (decarboxylating) (rxn05404_c0), EC 2.3.1.0
   Malonyl-acyl-carrierprotein- + 13-methyl-tetra-decanoyl-ACP -> CO2 + ACP + 15-methyl-3-oxo-hexa-decanoyl-ACP  (cytosol)
   Genes: CYB_RS11145 and CYB_RS07930

79. 15-methyl-3-oxo-hexa-decanoyl-ACP:NADP+ oxidoreductase (rxn05405_c0), EC 1.1.1.0
   NADPH + H+ + 15-methyl-3-oxo-hexa-decanoyl-ACP <-> NADP + 15-methyl-3-hydroxy-hexa-decanoyl-ACP  (cytosol)
   Genes: CYB_RS09960

80. 15-methyl-3-hydroxy-hexa-decanoyl-ACP hydro-lyase (rxn05406_c0), EC 4.2.1.0
   15-methyl-3-hydroxy-hexa-decanoyl-ACP -> H2O + 15-methyl-trans-hexa-dec-2-enoyl-ACP  (cytosol)

81. 15-methyl-trans-hexa-dec-2-enoyl-ACP:NAD+ oxidoreductase (A-specific) (rxn05444_c0), EC 1.3.1.0
   NADH + H+ + 15-methyl-trans-hexa-dec-2-enoyl-ACP -> NAD + 15-methyl-hexa-decanoyl-ACP  (cytosol)
   Genes: CYB_RS05500

82. 4-methyl-3-oxo-pentanoyl-ACP:NADP+ oxidoreductase (rxn05410_c0), EC 1.1.1.0
   NADPH + H+ + 4-methyl-3-oxo-pentanoyl-ACP <-> NADP + 4-methyl-3-hydroxy-pentanoyl-ACP  (cytosol)
   Genes: CYB_RS09960

83. 4-methyl-3-oxo-hexanoyl-ACP:NADP+ oxidoreductase (rxn05360_c0), EC 1.1.1.0
   NADPH + H+ + 4-methyl-3-oxo-hexanoyl-ACP <-> NADP + 4-methyl-3-hydroxy-hexanoyl-ACP  (cytosol)
   Genes: CYB_RS09960

84. 4-methyl-3-hydroxy-hexanoyl-ACP hydro-lyase (rxn05361_c0), EC 4.2.1.0
   4-methyl-3-hydroxy-hexanoyl-ACP -> H2O + 4-methyl-trans-hex-2-enoyl-ACP  (cytosol)

85. 4-methyl-trans-hex-2-enoyl-ACP:NAD+ oxidoreductase (A-specific) (rxn05433_c0), EC 1.3.1.0
   NADH + H+ + 4-methyl-trans-hex-2-enoyl-ACP -> NAD + 4-methyl-hexanoyl-ACP  (cytosol)
   Genes: CYB_RS05500

86. 4-methyl-hexanoyl-ACP:malonyl-[acyl-carrier-protein] C-acyltransferase (decarboxylating) (rxn05363_c0), EC 2.3.1.0
   Malonyl-acyl-carrierprotein- + 4-methyl-hexanoyl-ACP -> CO2 + ACP + 6-methyl-3-oxo-octanoyl-ACP  (cytosol)
   Genes: CYB_RS11145 and CYB_RS07930

87. 6-methyl-3-oxo-octanoyl-ACP:NADP+ oxidoreductase (rxn05364_c0), EC 1.1.1.0
   NADPH + H+ + 6-methyl-3-oxo-octanoyl-ACP <-> NADP + 6-methyl-3-hydroxy-octanoyl-ACP  (cytosol)
   Genes: CYB_RS09960

88. 6-methyl-3-hydroxy-octanoyl-ACP hydro-lyase (rxn05365_c0), EC 4.2.1.0
   6-methyl-3-hydroxy-octanoyl-ACP -> H2O + 6-methyl-trans-oct-2-enoyl-ACP  (cytosol)

89. 6-methyl-trans-oct-2-enoyl-ACP:NAD+ oxidoreductase (A-specific) (rxn05434_c0), EC 1.3.1.0
   NADH + H+ + 6-methyl-trans-oct-2-enoyl-ACP -> NAD + 6-methyl-octanoyl-ACP  (cytosol)
   Genes: CYB_RS05500

90. 6-methyl-octanoyl-ACP:malonyl-[acyl-carrier-protein] C-acyltransferase (decarboxylating) (rxn05367_c0), EC 2.3.1.0
   Malonyl-acyl-carrierprotein- + 6-methyl-octanoyl-ACP -> CO2 + ACP + 8-methyl-3-oxo-decanoyl-ACP  (cytosol)
   Genes: CYB_RS11145 and CYB_RS07930

91. 8-methyl-3-oxo-decanoyl-ACP:NADP+ oxidoreductase (rxn05368_c0), EC 1.1.1.0
   NADPH + H+ + 8-methyl-3-oxo-decanoyl-ACP <-> NADP + 8-methyl-3-hydroxy-decanoyl-ACP  (cytosol)
   Genes: CYB_RS09960

92. 8-methyl-3-hydroxy-decanoyl-ACP hydro-lyase (rxn05369_c0), EC 4.2.1.0
   8-methyl-3-hydroxy-decanoyl-ACP -> H2O + 8-methyl-trans-dec-2-enoyl-ACP  (cytosol)

93. 8-methyl-trans-dec-2-enoyl-ACP:NAD+ oxidoreductase (A-specific) (rxn05435_c0), EC 1.3.1.0
   NADH + H+ + 8-methyl-trans-dec-2-enoyl-ACP -> NAD + 8-methyl-decanoyl-ACP  (cytosol)
   Genes: CYB_RS05500

94. 8-methyl-decanoyl-ACP:malonyl-[acyl-carrier-protein] C-acyltransferase (decarboxylating) (rxn05371_c0), EC 2.3.1.0
   Malonyl-acyl-carrierprotein- + 8-methyl-decanoyl-ACP -> CO2 + ACP + 10-methyl-3-oxo-dodecanoyl-ACP  (cytosol)
   Genes: CYB_RS11145 and CYB_RS07930